AGORA 1.03 Bacillus subtilis str. 168: Arginine and proline metabolism
Organism: Bacillus subtilis str. 168
32 reactions and 37 genes.

- 1-Pyrroline-4-hydroxy-2-carboxylate + H2O + H+ ⇌ 2,5-Dioxopentanoate + Ammonium in the cytosol. 1-Pyrroline-4-hydroxy-2-carboxylate aminohydrolase (decyclizing), encoded by g.423.peg.1320.
- N(2)-acetyl-L-ornithine + Carbamoyl phosphate → N-Acetyl-L-citrulline + phosphate in the cytosol. N-acetylornithine carbamoyltransferase, encoded by 224308.1.peg.1126.
- N(2)-acetyl-L-ornithine + 2-Oxoglutarate ⇌ 2-acetamido-5-oxopentanoate + L-glutamate(1-) in the cytosol. acetylornithine transaminase (EC 2.6.1.11), encoded by 224308.1.peg.1123.
- ATP + L-glutamate(1-) → ADP + L-Glutamate 5-phosphate in the cytosol. glutamate 5-kinase (EC 2.7.2.11), encoded by 224308.1.peg.1314 or 224308.1.peg.1851.
- L-Glutamate 5-phosphate + H+ + NADPH ⇌ L-Glutamate 5-semialdehyde + NADP+ + phosphate in the cytosol. Glutamate-5-semialdehyde dehydrogenase, reversible, encoded by 224308.1.peg.1315.
- N(2)-acetyl-L-ornithine + L-glutamate(1-) ⇌ N-acetyl-L-glutamate(2-) + Ornithine in the cytosol. ornithine transacetylase (EC 2.3.1.35), encoded by 224308.1.peg.1121 or 224308.1.peg.1975.
- N-acetyl-L-glutamate(2-) + ATP → N-acetyl-L-gamma-glutamyl phosphate(3-) + ADP in the cytosol. acetylglutamate kinase (EC 2.7.2.8), encoded by 224308.1.peg.1122.
- Ornithine + Succinate → H2O + N2-Succinyl-L-ornithine in the cytosol. putative succinylornthine synthesis (hypothetical reaction), no gene assigned.
- Carbamoyl phosphate + N2-Succinyl-L-ornithine → phosphate + N-succinyl-L-citrulline in the cytosol. N-succinyl-L-ornithine transcarbamylase, no gene assigned.
- H2O + N-succinyl-L-citrulline → L-citrulline + H+ + Succinate in the cytosol. N-succinyl-L-citrulline desuccinylase (spontaneous), no gene assigned.
- NADPH + 2 N-(omega)-Hydroxyarginine + 2 O2 ⇌ 2 L-citrulline + 2 H2O + H+ + NADP+ + 2 Nitric oxide in the cytosol. N-(omega)-Hydroxyarginine,NADPH:oxygen oxidoreductase (nitric-oxide-forming), encoded by g.423.peg.4179.
- 2-Oxoglutarate + Ornithine → L-Glutamate 5-semialdehyde + L-glutamate(1-) in the cytosol. ornithine transaminase (EC 2.6.1.13), encoded by g.423.peg.3890.
- S-Adenosyl-L-methionine + H+ ⇌ S-Adenosylmethioninamine + CO2 in the cytosol. Adenosylmethionine decarboxylase, encoded by g.423.peg.2644.
- Allophanate + H2O + 3 H+ → 2 CO2 + 2 Ammonium in the cytosol. allophanate hydrolase (EC 3.5.1.54), encoded by g.423.peg.3245 and (g.423.peg.3820 or g.423.peg.3245).
- L-argininium(1+) + H+ → agmatinium(2+) + CO2 in the cytosol. arginine decarboxylase (EC 4.1.1.19), encoded by g.423.peg.196.
- agmatinium(2+) + H2O → Putrescine + Urea in the cytosol. agmatinase (EC 3.5.3.11), encoded by g.423.peg.3536.
- H2O + 2 H+ + Urea → CO2 + 2 Ammonium in the cytosol. urease (EC 3.5.1.5), encoded by g.423.peg.3325 and g.423.peg.3702 and g.423.peg.3607.
- 2-Oxoglutarate + erythro-4-hydroxy-L-glutamate(1-) → 4-hydroxy-2-oxoglutarate(2-) + L-glutamate(1-) in the cytosol. L-Erythro-4-Hydroxyglutamate:2-Oxoglutarate Aminotransferase (EC 2.6.1.23), encoded by g.423.peg.3026 or g.423.peg.1749 or g.423.peg.3767 or g.423.peg.82.
- 4-hydroxy-2-oxoglutarate(2-) ⇌ glyoxylate + pyruvate in the cytosol. 2-dehydro-3-deoxy-phosphogluconate aldolase (EC 4.1.3.16, 4.1.3.42), encoded by (g.423.peg.1805 and g.423.peg.1805) or g.423.peg.1805.
- gamma-glutamyl-gamma-butyraldehyde + H2O + NADP+ ⇌ gamma-glutamyl-gamma aminobutyric acid + 2 H+ + NADPH in the cytosol. gamma-glutamyl-gamma aminobutyric acid dehydrogenase (EC 1.2.1.-), encoded by g.423.peg.558.
- gamma-glutamyl-gamma-butyraldehyde + H2O + NAD+ ⇌ gamma-glutamyl-gamma aminobutyric acid + 2 H+ + NADH in the cytosol. Gamma-glutamyl-gamma aminobutyric acid dehydrogenase, NAD, encoded by g.423.peg.558.
- 5-Methylthioadenosine + H2O → 5-Methylthio-D-ribose + Adenine in the cytosol. methylthioadenosine nucleosidase (EC 3.2.2.16, 3.2.2.9), encoded by g.423.peg.2849 and g.423.peg.2849.
- 5-Methylthio-D-ribose + ATP → 5-Methylthio-5-deoxy-D-ribose 1-phosphate + ADP + H+ in the cytosol. 5-methylthioribose kinase (EC 2.7.1.100), encoded by g.423.peg.575.
- 5-Methylthio-5-deoxy-D-ribose 1-phosphate ⇌ 5-Methylthio-5-deoxy-D-ribulose 1-phosphate in the cytosol. 5-Methylthioribose-1-Phosphate Isomerase (EC 5.3.1.23), encoded by g.423.peg.719.
- 5-Methylthio-5-deoxy-D-ribulose 1-phosphate → 2,3-diketo-5-methylthio-1-phosphopentane + H2O in the cytosol. 5-Methylthio-5-Deoxy-D-Ribulose 1-Phosphate Dehydratase (EC 4.2.1.109), encoded by g.423.peg.197.
- L-argininium(1+) + H+ + NADPH + O2 → H2O + NADP+ + N-(omega)-Hydroxyarginine in the cytosol. Nitric Oxide Synthase (Intermediate Forming) (EC 1.14.13.39), encoded by g.423.peg.4179.
- NADP+ + L-proline ⇌ 1-Pyrroline-5-carboxylate + 2 H+ + NADPH in the cytosol. L-ProlineNADP+ 5-oxidoreductase, encoded by 224308.1.peg.1293 or 224308.1.peg.1852 or 224308.1.peg.2385.
- NAD+ + L-proline → 1-Pyrroline-5-carboxylate + 2 H+ + NADH in the cytosol. L-ProlineNAD+ 5-Oxidoreductase (EC 1.5.1.2, 1.5.99.8), encoded by g.423.peg.582 or (g.423.peg.1107 or g.423.peg.1446).
- FAD + L-proline → 1-Pyrroline-5-carboxylate + FADH2 + H+ in the cytosol. Proline Dehydrogenase (EC 1.5.-.-, 1.5.99.8), encoded by g.423.peg.2358 or g.423.peg.2566.
- L-1-Pyrroline-3-hydroxy-5-carboxylate + 2 H+ + NADH ⇌ trans-4-hydroxy-L-proline + NAD+ in the cytosol. L-hydroxyproline oxidase (NAD), reversible, encoded by g.423.peg.582.
- L-1-Pyrroline-3-hydroxy-5-carboxylate + 2 H+ + NADPH ⇌ trans-4-hydroxy-L-proline + NADP+ in the cytosol. L-hydroxyproline oxidase (NADP), reversible, encoded by g.423.peg.582.
- trans-4-hydroxy-L-proline + FAD → L-1-Pyrroline-3-hydroxy-5-carboxylate + FADH2 + H+ in the cytosol. Proline dehydrogenase (trans-4-Hydroxy-L-proline), irreversible, encoded by g.423.peg.2358 or g.423.peg.2566.